AGORA2 Salmonella enterica subsp enterica serovar Enteritidis str LA5: Nitrogen metabolism
Organism: Salmonella enterica subsp enterica serovar Enteritidis str LA5
4 reactions and 4 genes.

1. NADH:hydroxylamine oxidoreductase (HAMNOR)
   H2O + NAD+ + Ammonium <-> 2 H+ + Hydroxylamine + NADH  (cytosol)
   Genes: WP_000458786.1 or SELA5_RS09850

2. nitric oxide dioxygenase (NODOx), EC 1.14.12.17
   NADH + 2 Nitric oxide + 2 O2 -> H+ + NAD+ + 2 Nitrate  (cytosol)
   Genes: 1147754.3.1852_88.peg

3. nitric oxide dioxygenase (NODOy), EC 1.14.12.17
   NADPH + 2 Nitric oxide + 2 O2 -> H+ + NADP+ + 2 Nitrate  (cytosol)
   Genes: 1147754.3.1852_88.peg

4. Ureidoglycolate hydrolase (UGLYCH), EC 3.5.3.19
   H2O + 2 H+ + (-)-Ureidoglycolate -> CO2 + glyoxylate + 2 Ammonium  (cytosol)
   Genes: SELA5_RS15505